Fructose and mannose metabolism in Bifidobacterium sp MSTE12
Subsystem of AGORA2 Bifidobacterium sp MSTE12, a genome-scale metabolic model of Bifidobacterium sp MSTE12, version 2.01. It holds 8 reactions and 13 genes.

reaction | equation | compartment | EC | gene rule | PMID
FBA2: D-Fructose 1-Phosphate D-Glyceraldehyde-3-Phosphate-Lyase | D-Fructose 1-phosphate <=> Dihydroxyacetone phosphate + D-Glyceraldehyde | cytosol | 4.1.2.13 | HMPREF1494_RS06495 | -
MAN1PT2: Mannose-1-Phosphate Guanylyltransferase (GDP) | GDP + H+ + D-Mannose 1-phosphate => GDP-alpha-D-mannose(2-) + phosphate | cytosol | 2.7.7.22 | HMPREF1494_RS00830 | -
MAN6PI: Mannose-6-Phosphate Isomerase | D-Mannose 6-phosphate <=> D-Fructose 6-phosphate | cytosol | 5.3.1.8 | HMPREF1494_RS01745 | -
F6PE4PL: D-Fructose-6-phosphate D-erythrose-4-phosphate-lyase | D-Fructose 6-phosphate + phosphate => Acetyl phosphate + D-Erythrose 4-phosphate + H2O | cytosol | 4.1.2.22 | HMPREF1494_RS00580 | -
MANA4: Alpha-galactosidase (EC 3.2.1.22) | H2O + mannotriose (beta-1,4) <=> D-Galactose + Melibiose | cytosol | 3.2.1.22 | HMPREF1494_RS05045 or HMPREF1494_RS01590 or HMPREF1494_RS08515 or HMPREF1494_RS10335 or HMPREF1494_RS04345 | -
SBTD_D2: D-Sorbitol Dehydrogenase (D-Fructose Producing) | NAD+ + D-glucitol => D-Fructose + H+ + NADH | cytosol | 1.1.1.14, 1.1.1.15 | HMPREF1494_RS01275 | -
HEX7: Hexokinase (D-Fructose:ATP) | ATP + D-Fructose => ADP + D-Fructose 6-phosphate + H+ | cytosol | 2.7.1.1, 2.7.1.4 | HMPREF1494_RS08830 or HMPREF1494_RS09435 | -
XYLI2: xylose isomerase | D-glucose <=> D-Fructose | cytosol | 5.3.1.5 | HMPREF1494_RS01955 | -

Genes: HMPREF1494_RS00580, HMPREF1494_RS06495, HMPREF1494_RS08830, HMPREF1494_RS09435, HMPREF1494_RS00830, HMPREF1494_RS01745, HMPREF1494_RS05045, HMPREF1494_RS01590, HMPREF1494_RS08515, HMPREF1494_RS10335, HMPREF1494_RS04345, HMPREF1494_RS01275, HMPREF1494_RS01955